Valine, leucine and isoleucine biosynthesis in Rubrobacter xylanophilus DSM 9941
Subsystem of Rubrobacter xylanophilus DSM 9941 (ModelSEED/ProjectNotebooks), a genome-scale metabolic model of Rubrobacter xylanophilus DSM 9941. It holds 10 reactions and 8 genes.
The model file names no subsystems; reactions are grouped by the subsystem or pathway that their identifiers have in BiGG, VMH, KEGG or MetaCyc, so a group may be only a fragment of its pathway.

1. 3-Carboxy-3-hydroxy-4-methylpentanoate 3-methyl-2-oxobutanoate-lyase, EC 2.3.3.13, 4.1.3.12
   3-Methyl-2-oxobutanoate + Acetyl-CoA + H2O → H+ + 2-Isopropylmalate + CoA  (cytosol)
   Genes: peg_2737

2. 2-Isopropylmalate hydro-lyase, EC 4.2.1.33
   2-Isopropylmalate ⇌ 2-Isopropylmaleate + H2O  (cytosol)
   Genes: peg_254 and peg_255

3. 3-Isopropylmalate hydro-lyase, EC 4.2.1.33
   3-Isopropylmalate ⇌ 2-Isopropylmaleate + H2O  (cytosol)
   Genes: peg_254 and peg_255

4. (R)-2,3-Dihydroxy-3-methylpentanoate:NADP+ oxidoreductase, EC 1.1.1.86
   NADP + 2,3-Dihydroxy-3-methylvalerate ⇌ H+ + (R)-3-Hydroxy-3-methyl-2-oxopentanoate + NADPH  (cytosol)
   Genes: peg_2735

5. (S)-2-Aceto-2-hydroxybutanoate:NADP+ oxidoreductase (isomerizing), EC 1.1.1.86, 5.4.99.3
   2-Aceto-2-hydroxybutanoate ⇌ (R)-3-Hydroxy-3-methyl-2-oxopentanoate  (cytosol)
   Genes: peg_2735

6. (R)-2,3-Dihydroxy-3-methylpentanoate hydro-lyase, EC 4.2.1.9
   2,3-Dihydroxy-3-methylvalerate → H2O + 3MOP  (cytosol)
   Genes: peg_761 or peg_1216

7. L-Isoleucine:NAD+ oxidoreductase(deaminating), EC 1.4.1.9
   L-Isoleucine + H2O + NAD ⇌ H+ + NADH + 3MOP + NH3  (cytosol)
   Genes: peg_2168

8. 3-Isopropylmalate:NAD+ oxidoreductase, EC 1.1.1.85
   3-Isopropylmalate + NAD ⇌ H+ + 2-isopropyl-3-oxosuccinate + NADH  (cytosol)
   Genes: peg_2738

9. 2-Oxo-4-methyl-3-carboxypentanoate decarboxylation
   H+ + 2-isopropyl-3-oxosuccinate → CO2 + 4MOP  (cytosol)
   Genes: none (spontaneous)

10. (R)-2,3-Dihydroxy-3-methylbutanoate:NADP+ oxidoreductase, EC 1.1.1.86
   NADP + 2,3-Dihydroxy-isovalerate ⇌ H+ + NADPH + 2-Oxo-3-hydroxyisovalerate  (cytosol)
   Genes: peg_2735

Genes: peg_2737, peg_2735, peg_761, peg_1216, peg_254, peg_255, peg_2738, peg_2168